Pathway: Degradation of aromatic compounds - Allosaccharopolyspora coralli
KEGG pathway sace01220
Organism: Allosaccharopolyspora coralli (Prokaryotes > Bacteria > Actinomycetota > Allosaccharopolyspora)
The steps and any description are KEGG's general ones. This genome's genes are matched to them by orthology.
Class: Pathway map

Trans-cinnamate degradation, trans-cinnamate => acetyl-CoA (module M00545, partly present)
1. trans-Cinnamate => cis-3-(3-Carboxyethenyl)-3,5-cyclohexadiene-1,2-diol. trans-Cinnamate + Oxygen + NADH + H+ <=> cis-3-(3-Carboxyethenyl)-3,5-cyclohexadiene-1,2-diol + NAD+ (R06783, EC 1.14.12.19). Catalysed by 3-phenylpropionate/trans-cinnamate dioxygenase ferredoxin reductase component: GIY23_22080; 3-phenylpropionate/trans-cinnamate dioxygenase ferredoxin component: GIY23_13945.
2. cis-3-(3-Carboxyethenyl)-3,5-cyclohexadiene-1,2-diol => trans-2,3-Dihydroxycinnamate. Reaction R06785. No gene is listed for this step.
3. From the substrate of step 1: trans-Cinnamate => trans-3-Hydroxycinnamate. Reaction R06781. No gene is listed for this step.
4. trans-3-Hydroxycinnamate => trans-2,3-Dihydroxycinnamate. trans-3-Hydroxycinnamate + Oxygen + NADH + H+ <=> trans-2,3-Dihydroxycinnamate + H2O + NAD+ (R06787, EC 1.14.13.127). Catalysed by 3-(3-hydroxy-phenyl)propionate hydroxylase: GIY23_06225.
5. trans-2,3-Dihydroxycinnamate => 2-Hydroxy-6-ketononatrienedioate. Reaction R06788. No gene is listed for this step.
6. 2-Hydroxy-6-ketononatrienedioate => 2-Hydroxy-2,4-pentadienoate. Reaction R06789. No gene is listed for this step.
7. 2-Hydroxy-2,4-pentadienoate => 4-Hydroxy-2-oxopentanoate. 2-Hydroxy-2,4-pentadienoate + H2O <=> 4-Hydroxy-2-oxopentanoate (R02601, EC 4.2.1.80). Catalysed by 2-keto-4-pentenoate hydratase: GIY23_21235.
8. 4-Hydroxy-2-oxopentanoate => Acetaldehyde. Acetaldehyde + Pyruvate <=> 4-Hydroxy-2-oxopentanoate (R00750, EC 4.1.3.39). Catalysed by 4-hydroxy 2-oxovalerate aldolase: dmpG (GIY23_13345).
9. Acetaldehyde => Acetyl-CoA. Acetaldehyde + CoA + NAD+ <=> Acetyl-CoA + NADH + H+ (R00228, EC 1.2.1.10). Catalysed by acetaldehyde dehydrogenase: GIY23_13350.

Benzoate degradation, benzoate => catechol / methylbenzoate => methylcatechol (module M00551, partly present)
1. Benzoate => (1R,6S)-1,6-Dihydroxycyclohexa-2,4-diene-1-carboxylate. Benzoate + NADH + H+ + Oxygen <=> (1R,6S)-1,6-Dihydroxycyclohexa-2,4-diene-1-carboxylate + NAD+ (R05621, EC 1.14.12.10). Catalysed by benzoate/toluate 1,2-dioxygenase subunit alpha: benA (GIY23_06605); benzoate/toluate 1,2-dioxygenase subunit beta: benB (GIY23_06600); benzoate/toluate 1,2-dioxygenase reductase component: GIY23_06595.
2. (1R,6S)-1,6-Dihydroxycyclohexa-2,4-diene-1-carboxylate => Catechol. Reaction R00813. No gene is listed for this step.
3. New starting compound: Toluate => cis-1,2-Dihydroxy-4-methylcyclohexa-3,5-diene-1-carboxylate. Toluate + Oxygen + NADH + H+ <=> cis-1,2-Dihydroxy-4-methylcyclohexa-3,5-diene-1-carboxylate + NAD+ (R05290, EC 1.14.12.-). Catalysed by benzoate/toluate 1,2-dioxygenase subunit alpha: benA; benzoate/toluate 1,2-dioxygenase subunit beta: benB; benzoate/toluate 1,2-dioxygenase reductase component: GIY23_06595.
4. cis-1,2-Dihydroxy-4-methylcyclohexa-3,5-diene-1-carboxylate => 4-Methylcatechol. Reaction R05292. No gene is listed for this step.
5. New starting compound: o-Toluate => 1,2-Dihydroxy-6-methylcyclohexa-3,5-dienecarboxylate. o-Toluate + Oxygen + NADH + H+ <=> 1,2-Dihydroxy-6-methylcyclohexa-3,5-dienecarboxylate + NAD+ (R05428, EC 1.14.12.-). Catalysed by benzoate/toluate 1,2-dioxygenase subunit alpha: benA; benzoate/toluate 1,2-dioxygenase subunit beta: benB; benzoate/toluate 1,2-dioxygenase reductase component: GIY23_06595.
6. 1,2-Dihydroxy-6-methylcyclohexa-3,5-dienecarboxylate => 2,3-Dihydroxytoluene. Reaction R05314. No gene is listed for this step.
7. New starting compound: m-Methylbenzoate => 1,6-Dihydroxy-5-methylcyclohexa-2,4-dienecarboxylate. m-Methylbenzoate + NADH + Oxygen + H+ <=> 1,6-Dihydroxy-5-methylcyclohexa-2,4-dienecarboxylate + NAD+ (R05665, EC 1.14.12.-). Catalysed by benzoate/toluate 1,2-dioxygenase subunit alpha: benA; benzoate/toluate 1,2-dioxygenase subunit beta: benB; benzoate/toluate 1,2-dioxygenase reductase component: GIY23_06595.
8. 1,6-Dihydroxy-5-methylcyclohexa-2,4-dienecarboxylate => 2,3-Dihydroxytoluene. Reaction R05309. No gene is listed for this step.

Catechol ortho-cleavage, catechol => 3-oxoadipate (module M00568, partly present)
1. Catechol => cis,cis-Muconate. Catechol + Oxygen <=> cis,cis-Muconate (R00817, EC 1.13.11.1). Catalysed by catechol 1,2-dioxygenase: catA (GIY23_06620), catA (GIY23_17025).
2. cis,cis-Muconate => (S)-5-Oxo-2,5-dihydrofuran-2-acetate. Reaction R06989. No gene is listed for this step.
3. (S)-5-Oxo-2,5-dihydrofuran-2-acetate <=> 2-Oxo-2,3-dihydrofuran-5-acetate (R06990, EC 5.3.3.4). Catalysed by muconolactone D-isomerase: catC (GIY23_06625).
4. 2-Oxo-2,3-dihydrofuran-5-acetate => 3-Oxoadipate. Reaction R02991. No gene is listed for this step.

Further reactions
  p-Tolualdehyde => Toluate. p-Tolualdehyde + NADP+ + H2O <=> Toluate + NADPH + H+ (R05289, EC 1.2.1.28). Catalysed by benzaldehyde dehydrogenase (NAD): GIY23_09425.
  2-Methylbenzaldehyde => o-Toluate. 2-Methylbenzaldehyde + NADP+ + H2O <=> o-Toluate + NADPH + H+ (R05663, EC 1.2.1.28). Catalysed by benzaldehyde dehydrogenase (NAD): GIY23_09425.
  3-Methylbenzaldehyde => m-Methylbenzoate. 3-Methylbenzaldehyde + NADP+ + H2O <=> m-Methylbenzoate + NADPH + H+ (R05664, EC 1.2.1.28). Catalysed by benzaldehyde dehydrogenase (NAD): GIY23_09425.
  Benzaldehyde => Benzoate. Benzaldehyde + NAD+ + H2O <=> Benzoate + NADH + H+ (R01419, EC 1.2.1.28). Catalysed by benzaldehyde dehydrogenase (NAD): GIY23_09425.
  2-Hydroxycyclohexane-1-carbonyl-CoA => 2-Oxocyclohexane-1-carbonyl-CoA. 2-Hydroxycyclohexane-1-carbonyl-CoA + NAD+ <=> 2-Oxocyclohexane-1-carbonyl-CoA + NADH + H+ (R05582, EC 1.1.1.-). Catalysed by 2-hydroxycyclohexanecarboxyl-CoA dehydrogenase: GIY23_13700.
  4-Methylcatechol => 3-Methyl-cis,cis-hexadienedioate. 4-Methylcatechol + Oxygen <=> 3-Methyl-cis,cis-hexadienedioate (R05299, EC 1.13.11.1). Catalysed by catechol 1,2-dioxygenase: catA.
  Toluate => cis-1,2-Dihydroxy-4-methylcyclohexa-3,5-diene-1-carboxylate. Toluate + Oxygen + NADPH + H+ <=> cis-1,2-Dihydroxy-4-methylcyclohexa-3,5-diene-1-carboxylate + NADP+ (R05291, EC 1.14.12.-). Catalysed by benzoate/toluate 1,2-dioxygenase subunit alpha: benA; benzoate/toluate 1,2-dioxygenase subunit beta: benB; benzoate/toluate 1,2-dioxygenase reductase component: GIY23_06595.
  3,4-Dihydroxybenzoate => 3-Carboxy-cis,cis-muconate. 3,4-Dihydroxybenzoate + Oxygen <=> 3-Carboxy-cis,cis-muconate (R01631, EC 1.13.11.3). Catalysed by protocatechuate 3,4-dioxygenase, alpha subunit: pcaG (GIY23_19490); protocatechuate 3,4-dioxygenase, beta subunit: pcaH (GIY23_19495).
  3-Carboxy-cis,cis-muconate => 2-Carboxy-2,5-dihydro-5-oxofuran-2-acetate. 2-Carboxy-2,5-dihydro-5-oxofuran-2-acetate <=> 3-Carboxy-cis,cis-muconate (R03307, EC 5.5.1.2). Catalysed by 3-carboxy-cis,cis-muconate cycloisomerase: pcaB (GIY23_00210).
  2-Carboxy-2,5-dihydro-5-oxofuran-2-acetate => 2-Oxo-2,3-dihydrofuran-5-acetate. 2-Carboxy-2,5-dihydro-5-oxofuran-2-acetate <=> 2-Oxo-2,3-dihydrofuran-5-acetate + CO2 (R03470, EC 4.1.1.44). Catalysed by 4-carboxymuconolactone decarboxylase: pcaC (GIY23_19485).
  4-Hydroxybenzoate => 3,4-Dihydroxybenzoate. 4-Hydroxybenzoate + Oxygen + NADPH + H+ <=> 3,4-Dihydroxybenzoate + NADP+ + H2O (R01298, EC 1.14.13.2). Catalysed by p-hydroxybenzoate 3-monooxygenase: GIY23_14455.
  Benzoate => (1R,6S)-1,6-Dihydroxycyclohexa-2,4-diene-1-carboxylate. Benzoate + NADPH + H+ + Oxygen <=> (1R,6S)-1,6-Dihydroxycyclohexa-2,4-diene-1-carboxylate + NADP+ (R05622, EC 1.14.12.10). Catalysed by benzoate/toluate 1,2-dioxygenase subunit alpha: benA; benzoate/toluate 1,2-dioxygenase subunit beta: benB; benzoate/toluate 1,2-dioxygenase reductase component: GIY23_06595.
  3-Hydroxybenzaldehyde => 3-Hydroxybenzoate. 3-Hydroxybenzaldehyde + NAD+ + H2O <=> 3-Hydroxybenzoate + NADH + H+ (R07667, EC 1.2.1.28). Catalysed by benzaldehyde dehydrogenase (NAD): GIY23_09425.
  4-Hydroxyphenylacetate => 3,4-Dihydroxyphenylacetate. 4-Hydroxyphenylacetate + Oxygen + NADH + H+ <=> 3,4-Dihydroxyphenylacetate + NAD+ + H2O (R02698, EC 1.14.14.9). Catalysed by 4-hydroxyphenylacetate 3-monooxygenase: GIY23_17020.
  3,4-Dihydroxy-9,10-secoandrosta-1,3,5(10)-triene-9,17-dione => 3-Hydroxy-5,9,17-trioxo-4,5:9,10-disecoandrosta-1(10),2-dien-4-oate. 3,4-Dihydroxy-9,10-secoandrosta-1,3,5(10)-triene-9,17-dione + Oxygen <=> 3-Hydroxy-5,9,17-trioxo-4,5:9,10-disecoandrosta-1(10),2-dien-4-oate (R04597, EC 1.13.11.25). Catalysed by 3,4-dihydroxy-9,10-secoandrosta-1,3,5(10)-triene-9,17-dione 4,5-dioxygenase: GIY23_13330.
  3-Hydroxy-5,9,17-trioxo-4,5:9,10-disecoandrosta-1(10),2-dien-4-oate => 3-[(3aS,4S,7aS)-7a-Methyl-1,5-dioxo-octahydro-1H-inden-4-yl]propanoate. 3-Hydroxy-5,9,17-trioxo-4,5:9,10-disecoandrosta-1(10),2-dien-4-oate + H2O <=> 3-[(3aS,4S,7aS)-7a-Methyl-1,5-dioxo-octahydro-1H-inden-4-yl]propanoate + (2Z,4Z)-2-Hydroxyhexa-2,4-dienoate (R09883, EC 3.7.1.17). Catalysed by 4,5:9,10-diseco-3-hydroxy-5,9,17-trioxoandrosta-1(10),2-diene-4-oate hydrolase: GIY23_13335.
  2-Chloromaleylacetate => 2-Maleylacetate. 2-Chloromaleylacetate + NADH <=> 2-Maleylacetate + NAD+ + Cl- (R05355, EC 1.3.1.32). Catalysed by maleylacetate reductase: GIY23_05050.
  3-(3-Hydroxyphenyl)propanoic acid => 3-(2,3-Dihydroxyphenyl)propanoate. 3-(3-Hydroxyphenyl)propanoic acid + Oxygen + NADH + H+ <=> 3-(2,3-Dihydroxyphenyl)propanoate + H2O + NAD+ (R06786, EC 1.14.13.127). Catalysed by 3-(3-hydroxy-phenyl)propionate hydroxylase: GIY23_06225.
  Phenylpropanoate => cis-3-(Carboxy-ethyl)-3,5-cyclo-hexadiene-1,2-diol. Phenylpropanoate + Oxygen + NADH + H+ <=> cis-3-(Carboxy-ethyl)-3,5-cyclo-hexadiene-1,2-diol + NAD+ (R06782, EC 1.14.12.19). Catalysed by 3-phenylpropionate/trans-cinnamate dioxygenase ferredoxin reductase component: GIY23_22080; 3-phenylpropionate/trans-cinnamate dioxygenase ferredoxin component: GIY23_13945.
  1-Hydroxymethylnaphthalene => 1-Naphthaldehyde. 1-Hydroxymethylnaphthalene + NAD+ <=> 1-Naphthaldehyde + NADH + H+ (R06917, EC 1.1.1.1). Catalysed by S-(hydroxymethyl)glutathione dehydrogenase / alcohol dehydrogenase: GIY23_13235.
  (2-Naphthyl)methanol => 2-Naphthaldehyde. (2-Naphthyl)methanol + NAD+ <=> 2-Naphthaldehyde + NADH + H+ (R06927, EC 1.1.1.1). Catalysed by S-(hydroxymethyl)glutathione dehydrogenase / alcohol dehydrogenase: GIY23_13235.
  2-Bromomaleylacetate => 2-Maleylacetate. 2-Bromomaleylacetate + NADH + H+ <=> 2-Maleylacetate + NAD+ + Bromide (R07781, EC 1.3.1.32). Catalysed by maleylacetate reductase: GIY23_05050.
  2-Fluorobenzoate => 6-Fluorocyclohexadiene-cis,cis-1,2-diol-1-carboxylate. 2-Fluorobenzoate + NADH + H+ + Oxygen <=> 6-Fluorocyclohexadiene-cis,cis-1,2-diol-1-carboxylate + NAD+ (R08101, EC 1.14.12.10). Catalysed by benzoate/toluate 1,2-dioxygenase subunit alpha: benA; benzoate/toluate 1,2-dioxygenase subunit beta: benB; benzoate/toluate 1,2-dioxygenase reductase component: GIY23_06595.
  3-Fluorobenzoate => 5-Fluorocyclohexadiene-cis,cis-1,2-diol-1-carboxylate. 3-Fluorobenzoate + NADH + H+ + Oxygen <=> 5-Fluorocyclohexadiene-cis,cis-1,2-diol-1-carboxylate + NAD+ (R08109, EC 1.14.12.10). Catalysed by benzoate/toluate 1,2-dioxygenase subunit alpha: benA; benzoate/toluate 1,2-dioxygenase subunit beta: benB; benzoate/toluate 1,2-dioxygenase reductase component: GIY23_06595.
  4-Fluorobenzoate => 4-Fluorocyclohexadiene-cis,cis-1,2-diol-1-carboxylate. 4-Fluorobenzoate + NADH + H+ + Oxygen <=> 4-Fluorocyclohexadiene-cis,cis-1,2-diol-1-carboxylate + NAD+ (R08110, EC 1.14.12.10). Catalysed by benzoate/toluate 1,2-dioxygenase subunit alpha: benA; benzoate/toluate 1,2-dioxygenase subunit beta: benB; benzoate/toluate 1,2-dioxygenase reductase component: GIY23_06595.
